A KEGG organism pathway
Organism: Mycobacterium tuberculosis variant bovis BCG ATCC 35743 (Prokaryotes > Bacteria > Actinomycetota > Mycobacterium)
Projected from a reference pathway through KEGG orthologs, so not all of it need apply to this organism.
Only part of this genome's gene assignments is listed here.

## Reaction sequence 1 (genes listed for only part of it)
(1) Pyruvate => (R)-2-Methylmalate. Reaction R07399.
(2) (R)-2-Methylmalate <=> 2-Methylmaleate. (R)-2-Methylmalate <=> 2-Methylmaleate + H2O (R03896, EC 4.2.1.35). Catalysed by 3-isopropylmalate/(R)-2-methylmalate dehydratase large subunit: BCGT_2828; 3-isopropylmalate/(R)-2-methylmalate dehydratase small subunit: BCGT_2827.
(3) 2-Methylmaleate <=> D-erythro-3-Methylmalate. 2-Methylmaleate + H2O <=> D-erythro-3-Methylmalate (R03898, EC 4.2.1.35). Catalysed by 3-isopropylmalate/(R)-2-methylmalate dehydratase large subunit: BCGT_2828; 3-isopropylmalate/(R)-2-methylmalate dehydratase small subunit: BCGT_2827.
(4) D-erythro-3-Methylmalate <=> 2-Oxobutanoate. 2-Oxobutanoate + CO2 + NADH + H+ <=> D-erythro-3-Methylmalate + NAD+ (R00994, EC 1.1.1.85). Catalysed by 3-isopropylmalate dehydrogenase: BCGT_2835.

## Further reactions
Pyruvate => (S)-2-Acetolactate. (S)-2-Acetolactate + CO2 <=> 2 Pyruvate (R00226, EC 2.2.1.6). Catalysed by acetolactate synthase I/II/III large subunit: BCGT_2845, BCGT_3335, BCGT_3375; acetolactate synthase I/III small subunit: BCGT_2844.
Itaconate <=> Itaconyl-CoA. ATP + Itaconate + CoA <=> ADP + Orthophosphate + Itaconyl-CoA (R02404, EC 6.2.1.5). Catalysed by succinyl-CoA synthetase alpha subunit: BCGT_0765; succinyl-CoA synthetase beta subunit: BCGT_0764.

This pathway is C5-Branched dibasic acid metabolism - Mycobacterium tuberculosis variant bovis BCG ATCC 35743.
KEGG pathway mbx00660
Class: Metabolism > Carbohydrate metabolism
